One subsystem of Lactobacillus sakei subsp sakei DSM 20017 JCM 1157 (complicatedZ/CGP), a genome-scale metabolic model of an organism or community that the file does not name: 18 reactions and 11 genes.

1. dihydroneopterin aldolase, EC 4.1.2.25
   Dihydroneopterin → 2-Amino-4-hydroxy-6-hydroxymethyl-7,8-dihydropteridine + glycolaldehyde  (cytosol)
   Genes: LEUCM_RS06675

2. dihydropteroate synthase, EC 2.5.1.15
   2-Amino-4-hydroxy-6-hydroxymethyl-7,8-dihydropteridine + 4-Aminobenzoate → Dihydropteroate + H2O  (cytosol)
   Genes: LEUCM_RS06695

3. dihydrofolate synthase, EC 6.3.2.12
   ATP + Dihydropteroate + L-glutamate → ADP + 7,8-Dihydrofolate + H+ + phosphate  (cytosol)
   Genes: (LEUCM_RS07925 or LEUCM_RS06690) and (LEUCM_RS07925 or LEUCM_RS06690)

4. dihydrofolate reductase, EC 1.5.1.3
   7,8-Dihydrofolate + NADP+ ⇌ Folate + NADPH  (cytosol)
   Genes: LEUCM_RS07165 or LEUCM_RS03960

5. Dihydrofolate Reductase, EC 1.5.1.3
   7,8-Dihydrofolate + H+ + NADPH ⇌ NADP+ + 5,6,7,8-Tetrahydrofolate  (cytosol)
   Genes: LEUCM_RS07165 or LEUCM_RS03960

6. TetrahydrofolateL-glutamate gamma-ligase (ADP-forming), EC 6.3.2.17
   ATP + L-glutamate + 5,6,7,8-Tetrahydrofolate → ADP + H+ + phosphate + Tetrahydrofolyl-[Glu](2)  (cytosol)
   Genes: (LEUCM_RS07925 or LEUCM_RS06690) and (LEUCM_RS07925 or LEUCM_RS06690)

7. Formate-Tetrahydrofolate Ligase, EC 6.3.2.17
   ATP + Formate + 5,6,7,8-Tetrahydrofolate → 10-Formyltetrahydrofolate + ADP + phosphate  (cytosol)
   Genes: LEUCM_RS07425

8. Folylpolyglutamate Synthetase (10Fthf), EC 6.3.2.17
   10-Formyltetrahydrofolate + ATP + 4 L-glutamate → 10-formyltetrahydrofolate-[Glu](5) + ADP + 3 H2O + H+ + phosphate  (cytosol)
   Genes: (LEUCM_RS07925 or LEUCM_RS06690) and (LEUCM_RS06690 or LEUCM_RS07925)

9. Methenyltetrahydrofolate Cyclohydrolase, EC 3.5.4.9
   H2O + 5,10-Methenyltetrahydrofolate ⇌ 10-Formyltetrahydrofolate + H+  (cytosol)
   Genes: LEUCM_RS07425 or (LEUCM_RS08810 and LEUCM_RS08810)

10. 2-amino-4-hydroxy-6-hydroxymethyldihydropteridine diphosphokinase, EC 2.7.6.3
   2-Amino-4-hydroxy-6-hydroxymethyl-7,8-dihydropteridine + ATP → 2-Amino-4-hydroxy-6-hydroxymethyl-7,8-dihydropteridine diphosphate + AMP + H+  (cytosol)
   Genes: LEUCM_RS06680

11. dihydropteroate synthase, EC 2.5.1.15
   2-Amino-4-hydroxy-6-hydroxymethyl-7,8-dihydropteridine diphosphate + 4-Aminobenzoate → Dihydropteroate + Diphosphate  (cytosol)
   Genes: LEUCM_RS06695

12. 5-Formethyltetrahydrofolate Cyclo-Ligase, EC 6.3.3.2
   5-formyltetrahydrofolate(2-) + ATP → ADP + 5,10-Methenyltetrahydrofolate + phosphate  (cytosol)
   Genes: LEUCM_RS05640

13. Methylenetetrahydrofolate Dehydrogenase (NADP), EC 1.5.1.5
   5,10-Methylenetetrahydrofolate + NADP+ ⇌ 5,10-Methenyltetrahydrofolate + NADPH  (cytosol)
   Genes: LEUCM_RS08810 and LEUCM_RS08810

14. methylenetetrahydrofolate reductase NADPH2, EC 1.5.1.20
   5-Methyltetrahydrofolate + NADP+ ⇌ 2 H+ + 5,10-Methylenetetrahydrofolate + NADPH  (cytosol)

15. GTP 7, 8-8, 9-Dihydrolase, EC 3.5.4.16
   GTP + H2O → Formamidopyrimidine nucleoside triphosphate  (cytosol)
   Genes: LEUCM_RS06685

16. Formamidopyrimidine Nucleoside Triphosphate 7, 8-8, 9-Dihydrolase, EC 3.5.4.16
   Formamidopyrimidine nucleoside triphosphate + H2O → 2,5-Diaminopyrimidine nucleoside triphosphate + Formate + H+  (cytosol)
   Genes: LEUCM_RS06685

17. GTP 7, 8-8, 9-Dihydrolase, EC 3.5.4.16
   2,5-Diaminopyrimidine nucleoside triphosphate → 2,5-Diamino-6-(5-triphosphoryl-3,4-trihydroxy-2-oxopentyl)- amino-4-oxopyrimidine  (cytosol)
   Genes: LEUCM_RS06685

18. 2-Amino-4-Hydroxy-6- (Erythro-1, 2, 3-Trihydroxypropyl) Dihydropteridine Triphosphate 7, 8-8, 9-Dihydrolase, EC 3.5.4.16
   7,8-dihydroneopterin 3-triphosphate(4-) + H2O → 2,5-Diamino-6-(5-triphosphoryl-3,4-trihydroxy-2-oxopentyl)- amino-4-oxopyrimidine  (cytosol)
   Genes: LEUCM_RS06685

Genes: LEUCM_RS07165, LEUCM_RS03960, LEUCM_RS07925, LEUCM_RS06690, LEUCM_RS06675, LEUCM_RS06695, LEUCM_RS05640, LEUCM_RS07425, LEUCM_RS06680, LEUCM_RS08810, LEUCM_RS06685

Subsystem: Folate metabolism